Cardiolipin Biosynthesis CL(a-13:0/a-21:0/i-22:0/23:0) (SMP0548473)

Organism: Bos taurus
Category: Metabolite Pathway / Metabolic
Propagated by homology from SMP0369633

Description
Cardiolipin (CL) is an important component of the inner mitochondrial membrane where it constitutes about 20% of the total lipid composition. It is essential for the optimal function of numerous enzymes that are involved in mitochondrial energy metabolism (Wikipedia). Cardiolipin biosynthesis occurs mainly in the mitochondria, but there also exists an alternative synthesis route for CDP-diacylglycerol that takes place in the endoplasmic reticulum. This second route may supplement this pathway. All membrane-localized enzymes are coloured dark green in the image. First, dihydroxyacetone phosphate (or glycerone phosphate) from glycolysis is used by the cytosolic enzyme glycerol-3-phosphate dehydrogenase [NAD(+)] to synthesize sn-glycerol 3-phosphate. Second, the mitochondrial outer membrane enzyme glycerol-3-phosphate acyltransferase esterifies an acyl-group to the sn-1 position of sn-glycerol 3-phosphate to form 1-acyl-sn-glycerol 3-phosphate (lysophosphatidic acid or LPA). Third, the enzyme 1-acyl-sn-glycerol-3-phosphate acyltransferase converts LPA into phosphatidic acid (PA or 1,2-diacyl-sn-glycerol 3-phosphate) by esterifying an acyl-group to the sn-2 position of the glycerol backbone. PA is then transferred to the inner mitochondrial membrane to continue cardiolipin synthesis. Fourth, magnesium-dependent phosphatidate cytidylyltransferase catalyzes the conversion of PA into CDP-diacylglycerol. Fifth, CDP-diacylglycerol--glycerol-3-phosphate 3-phosphatidyltransferase synthesizes phosphatidylglycerophosphate (PGP). Sixth, phosphatidylglycerophosphatase and protein-tyrosine phosphatase dephosphorylates PGP to form phosphatidylglycerol (PG). Last, cardiolipin synthase catalyzes the synthesis of cardiolipin by transferring a phosphatidyl group from a second CDP-diacylglycerol to PG. It requires a divalent metal cation cofactor.

Proteins
Glycerol-3-phosphate dehydrogenase [NAD(+)], cytoplasmic (GPD1, Q5EA88); Glycerol-3-phosphate dehydrogenase [NAD(+)], cytoplasmic (GPD1, Q2HJE6); Phosphatidate cytidylyltransferase 2 (CDS2, A0JNC1); CDP-diacylglycerol--glycerol-3-phosphate 3-phosphatidyltransferase, mitochondrial (PGS1, Q2KJ28); Glycerol-3-phosphate acyltransferase; 1-Acyl-sn-glycerol-3-phosphate acyltransferase epsilon; Phosphatidylglycerophosphatase and protein-tyrosine phosphatase 1; Cardiolipin synthase

Genes in the diagram
GPAM, AGPAT4, PTPMT1, CRLS1

Metabolites
Anteisoheneicosanoyl-CoA; Anteisotridecanoyl-CoA; CDP-DG(a-13:0/a-21:0); Coenzyme A; Cytidine monophosphate; Cytidine triphosphate; Dihydroxyacetone phosphate; Glycerol 3-phosphate; Hydrogen Ion; LysoPA(a-13:0/0:0); NAD; NADH; PA(a-13:0/a-21:0); PG(16:0/16:0); PGP(a-13:0/a-21:0); Phosphate; Pyrophosphate; Water

Reactions among these elements
1. Dihydroxyacetone phosphate + NADH => Glycerol 3-phosphate + NAD; catalysed by Glycerol-3-phosphate dehydrogenase [NAD(+)], cytoplasmic (GPD1)
2. Anteisotridecanoyl-CoA + Glycerol 3-phosphate => Coenzyme A + LysoPA(a-13:0/0:0); catalysed by Glycerol-3-phosphate acyltransferase
3. LysoPA(a-13:0/0:0) + Anteisoheneicosanoyl-CoA => PA(a-13:0/a-21:0) + Coenzyme A; catalysed by 1-Acyl-sn-glycerol-3-phosphate acyltransferase epsilon
4. Cytidine triphosphate + PA(a-13:0/a-21:0) => Pyrophosphate + CDP-DG(a-13:0/a-21:0); catalysed by Phosphatidate cytidylyltransferase 2
5. CDP-DG(a-13:0/a-21:0) + Glycerol 3-phosphate => PGP(a-13:0/a-21:0) + Cytidine monophosphate; catalysed by CDP-diacylglycerol--glycerol-3-phosphate 3-phosphatidyltransferase, mitochondrial

References
PMID 16305752, PMID 16276094, PMID 19393038